1319.3 (emmamglass/Bacterial_Pathogens_GENRE_Database): Alanine, aspartate and glutamate metabolism
Organism: Streptococcus sp. 'group B'
13 reactions and 20 genes.
The model file names no subsystems; reactions are grouped by the subsystem or pathway that their identifiers have in BiGG, VMH, KEGG or MetaCyc, so a group may be only a fragment of its pathway.
Gene identifiers with a prefix, such as sagt:GBSCOH1_1031, appear to be sequence matches in KEGG and can belong to other species.

reaction | equation | compartment | EC | gene rule | PMID
Succinate-Semialdehyde Dehydrogenase (Nad(P)+) | 4-Oxobutanoate + H2O + NADP ⇌ NADPH + Succinate + 2 H+ | cytosol | 1.2.1.16, 1.2.1.79 | sagt:GBSCOH1_1031 | -
Succinate-semialdehyde dehydrogenase | H2O + NAD + 4-Oxobutanoate ⇌ NADH + Succinate + 2 H+ | cytosol | 1.2.1.16, 1.2.1.24 | sagt:GBSCOH1_1031 | -
ASNN | L-Asparagine + H2O → L-Aspartate + NH3 | cytosol | 3.5.1.1, 3.5.1.38 | lec:LGMK_02530 or sag:SAG1679 or sagr:SAIL_17340 | -
L-Aspartate:ammonia ligase (AMP-forming) | ATP + NH3 + L-Aspartate → PPi + AMP + 2 H+ + L-Asparagine | cytosol | 6.3.1.1, 6.3.5.4 | sagt:GBSCOH1_0434 | -
L-Asparagine:2-oxo-acid aminotransferase | 2-Oxo acid + L-Asparagine ⇌ 2-Oxosuccinamate + L-Amino acid | cytosol | 2.6.1.14 | sagt:GBSCOH1_0511 | -
L-Aspartate ammonia-lyase | L-Aspartate ⇌ NH3 + Fumarate | cytosol | 3.5.1.38, 4.3.1.1 | nev:NTE_00759 | -
2-(Nomega-L-arginino)succinate arginine-lyase (fumarate-forming) | L-Argininosuccinate ⇌ L-Arginine + Fumarate | cytosol | 4.3.2.1 | sagt:GBSCOH1_0127 | -
ARGSS | ATP + L-Aspartate + Citrulline → PPi + AMP + 2 H+ + L-Argininosuccinate | cytosol | 6.3.4.5 | sagt:GBSCOH1_0126 | -
Glutamate Dehydrogenase 2 | L-Glutamate + H2O + NADP ⇌ 2-Oxoglutarate + NADPH + NH3 + H+ | cytosol | 1.4.1.3, 1.4.1.4 | sagt:GBSCOH1_1195 | -
ALT | 2-Oxoglutarate + L-Alanine ⇌ Pyruvate + L-Glutamate | cytosol | 2.6.1.2 | sag:SAG1676 or lrn:CMV25_06685 or mos:AXE82_09170 | -
Glucosamine--Fructose-6-Phosphate Aminotransferase (Isomerizing) | L-Glutamine + D-fructose-6-phosphate ⇌ L-Glutamate + D-Glucosamine phosphate | cytosol | 2.6.1.16 | san:gbs0933 | -
Glutamate-Ammonia Ligase | ATP + NH3 + L-Glutamate → ADP + Phosphate + L-Glutamine + H+ | cytosol | 6.3.1.2 | sak:SAK_1785 | -
GLUN | H2O + L-Glutamine → NH3 + L-Glutamate | cytosol | 3.5.1.2, 3.5.1.38, 6.3.5.4 | sagt:GBSCOH1_1223 or sagt:GBSCOH1_1224 or sagt:GBSCOH1_0952 or haxi:HAALTHF_04080n or sagt:GBSCOH1_0953 | -